Histidine metabolism in Haloarcula hispanica (strain ATCC 33960 / DSM 4426 / JCM 8911 / NBRC 102182 / NCIMB 2187 / VKM B-1755)
Subsystem of Path2Models BMID000000140911, a genome-scale metabolic model of Haloarcula hispanica (strain ATCC 33960 / DSM 4426 / JCM 8911 / NBRC 102182 / NCIMB 2187 / VKM B-1755). It holds 17 reactions and 35 genes.
The model assigns no subsystems; reactions are grouped by the KEGG pathway of their KEGG reaction, so a group may be only a fragment of its pathway. Arrows are two-way because the pipeline did not curate directions.

reaction | equation | compartment | EC | gene rule | PMID
MNXR55662_i: 4-imidazolone-5-propanoate amidohydrolase | H(+) + H2O + 4-Imidazolone-5-propanoate <-> H(+) + N-formimidoyl-L-glutamate(1-) | intracellular | 3.5.2.7 | hutI [HAH_2318] or MetaCyc_GIY3_2314_MONOMER | -
MNXR33152_i: N-Formimino-L-glutamate formiminohydrolase | H2O + N-formimidoyl-L-glutamate(1-) <-> formamide + L-glutamate | intracellular | 3.5.3.8 | MetaCyc_GIY3_2313_MONOMER | -
MNXR31722_i: 5-Amino-2-oxopentanoate:2-oxoglutarate aminotransferase | 3-(imidazol-4-yl)-2-oxopropyl phosphate(2-) + L-glutamate <-> L-histidinol phosphate(1-) + 2-oxoglutarate | intracellular | 2.6.1.9 | hisC [HAH_1112] or MetaCyc_GIY3_1111_MONOMER or MetaCyc_GIY3_2439_MONOMER | -
MNXR14553_i: R00270 | H(+) + H2O + 4-oxoglutaramate <-> H(+) + NH4(+) + 2-oxoglutarate | intracellular | - | - | -
MNXR2963_i: L-histidine ammonia-lyase (urocanate-forming) | NH4(+) + trans-urocanate <-> L-histidine zwitterion | intracellular | 4.3.1.3 | hutH [HAH_2319] or MetaCyc_GIY3_2315_MONOMER | -
MNXR59227_i: L-histidinal:NAD+ oxidoreductase | H2O + L-histidinal + NAD(+) <-> 2 H(+) + NADH(2-) + L-histidine zwitterion | intracellular | 1.1.1.23 | hisD [HAH_1015] or MetaCyc_GIY3_1014_MONOMER | -
MNXR3098_i: Imidazole acetaldehyde:NAD+ oxidoreductase | 2 H(+) + NADH(2-) + imidazole-4-acetate <-> imidazole-4-acetaldehyde + H2O + NAD(+) | intracellular | 1.2.1.3 | xacF [HAH_0292] or HAH_RS12055 [HAH_2483] or HAH_RS14120 [HAH_2904] or MetaCyc_GIY3_291_MONOMER or MetaCyc_GIY3_948_MONOMER or MetaCyc_GIY3_2479_MONOMER or MetaCyc_GIY3_2900_MONOMER or MetaCyc_GIY3_3459_MONOMER | -
MNXR58251_i: L-Histidinol:NAD+ oxidoreductase | H(+) + NADH(2-) + L-histidinal <-> L-histidinol(1+) + NAD(+) | intracellular | 1.1.1.23 | hisD [HAH_1015] or MetaCyc_GIY3_1014_MONOMER | -
MNXR2969_i: L-Histidinol-phosphate phosphohydrolase | L-histidinol(1+) + phosphate <-> L-histidinol phosphate(1-) + H2O | intracellular | 3.1.3.15 | HAH_RS17130 [HAH_4427] or MetaCyc_GIY3_2979_MONOMER | -
MNXR31741_i: R04558 | H(+) + D-erythro-1-(imidazol-4-yl)glycerol 3-phosphate(2-) + 5-amino-1-(5-phospho-D-ribosyl)imidazole-4-carboxamide(2-) + L-glutamate <-> 5-[(5-phospho-1-deoxy-D-ribulos-1-ylimino)methylamino]-1-(5-phospho-D-ribosyl)imidazole-4-carboxamide + L-glutamine zwitterion | intracellular | 2.4.2.-, 4.1.3.- | hisF [HAH_1969] or hisH [HAH_0075] or MetaCyc_GIY3_74_MONOMER or MetaCyc_GIY3_1965_MONOMER | -
MNXR4439_i: N-(5'-Phospho-D-ribosylformimino)-5-amino-1- (5''-phospho-D-ribosyl)-4-imidazolecarboxamide ketol-isomerase | 1-(5-phospho-D-ribosyl)-5-[(5-phospho-D-ribosylamino)methylideneamino]imidazole-4-carboxamide(4-) <-> 5-[(5-phospho-1-deoxy-D-ribulos-1-ylimino)methylamino]-1-(5-phospho-D-ribosyl)imidazole-4-carboxamide | intracellular | 5.3.1.16 | hisA [HAH_2959] or MetaCyc_GIY3_2955_MONOMER | -
MNXR56038_i: 4,5-Dihydro-4-oxo-5-imidazolepropanoate hydro-lyase | H(+) + 4-Imidazolone-5-propanoate <-> H(+) + H2O + trans-urocanate | intracellular | 4.2.1.49 | hutU [HAH_2316] or MetaCyc_GIY3_2312_MONOMER | -
MNXR55088_i: 1-(5-phospho-D-ribosyl)-ATP:diphosphate phospho-alpha-D-ribosyl-transferase | ATP + 5-phosphoribosyl diphosphate <-> diphosphate(3-) + 1-(5-phospho-D-ribosyl)-ATP | intracellular | 2.4.2.17 | hisG [HAH_0114] or MetaCyc_GIY3_113_MONOMER | -
MNXR4426_i: Phosphoribosyl-ATP pyrophosphohydrolase | H(+) + diphosphate(3-) + 1-(5-phosphoribosyl)-5'-AMP <-> 1-(5-phospho-D-ribosyl)-ATP + H2O | intracellular | 3.6.1.31 | hisE [HAH_2809] or MetaCyc_GIY3_2805_MONOMER | -
MNXR3090_i: D-erythro-1-(Imidazol-4-yl)glycerol 3-phosphate hydro-lyase | 3-(imidazol-4-yl)-2-oxopropyl phosphate(2-) + H2O <-> D-erythro-1-(imidazol-4-yl)glycerol 3-phosphate(2-) | intracellular | 4.2.1.19 | hisB [HAH_2983] or MetaCyc_GIY3_2979_MONOMER | -
MNXR4424_i: 1-(5-phospho-D-ribosyl)-AMP 1,6-hydrolase | 1-(5-phospho-D-ribosyl)-5-[(5-phospho-D-ribosylamino)methylideneamino]imidazole-4-carboxamide(4-) <-> 1-(5-phosphoribosyl)-5'-AMP + H2O | intracellular | 3.5.4.19 | hisI [HAH_2954] or MetaCyc_GIY3_2950_MONOMER | -
MNXR59621_i: R04282 | H(+) + H2O + 4-Imidazolone-5-propanoate <-> H(+) + formyl-isoglutamine | intracellular | - | - | -

Genes: hutI, MetaCyc_GIY3_2314_MONOMER, hutU, MetaCyc_GIY3_2312_MONOMER, hutH, MetaCyc_GIY3_2315_MONOMER, xacF, HAH_RS12055, HAH_RS14120, MetaCyc_GIY3_291_MONOMER, MetaCyc_GIY3_948_MONOMER, MetaCyc_GIY3_2479_MONOMER, MetaCyc_GIY3_2900_MONOMER, MetaCyc_GIY3_3459_MONOMER, hisG, MetaCyc_GIY3_113_MONOMER, hisD, MetaCyc_GIY3_1014_MONOMER, HAH_RS17130, MetaCyc_GIY3_2979_MONOMER, hisC, MetaCyc_GIY3_1111_MONOMER, MetaCyc_GIY3_2439_MONOMER, hisB, hisA, MetaCyc_GIY3_2955_MONOMER, hisI, MetaCyc_GIY3_2950_MONOMER, hisE, MetaCyc_GIY3_2805_MONOMER, hisF, hisH, MetaCyc_GIY3_74_MONOMER, MetaCyc_GIY3_1965_MONOMER, MetaCyc_GIY3_2313_MONOMER